One subsystem of AGORA2 Enterococcus faecium VAN 332, a genome-scale metabolic model of Enterococcus faecium VAN 332, version 2.01: 7 reactions and 7 genes.

1. arabinotriose arabinosidase, EC 3.2.1.55
   Arabinotriose + 2 H2O => 3 L-arabinose  (extracellular space)
   Genes: (SKU_RS07165 or SKU_RS07190) or SKU_RS05210

2. a-galactosidase (melibiose), EC 3.2.1.22
   H2O + Melibiose => D-Galactose + D-glucose  (cytosol)
   Genes: SKU_RS03920 or SKU_RS03540 or SKU_RS11570 or SKU_RS03940

3. a-galactosidase (stachyose), EC 3.2.1.22
   H2O + Stachyose <=> D-Galactose + Raffinose  (cytosol)
   Genes: SKU_RS03540 or SKU_RS03920 or SKU_RS11570 or SKU_RS03940

4. Raffinose galactohydrolase, EC 3.2.1.22
   H2O + Raffinose => D-Galactose + Sucrose  (cytosol)
   Genes: SKU_RS03940 or SKU_RS03540 or SKU_RS03920 or SKU_RS11570

5. Beta-2-1 fructan degradation, extracellular, EC 3.2.1.65
   2 H2O + Kestose (2 fru, 1 glc inulin-type fructo-oligosaccharide) => 2 D-Fructose + D-glucose  (extracellular space)

6. Beta-2-1 fructan degradation, extracellular, EC 3.2.1.65
   4 H2O + Kestopentaose (4 fru, 1 glc inulin-type fructo-oligosaccharide) => 4 D-Fructose + D-glucose  (extracellular space)

7. Beta-2-1 fructan degradation, extracellular, EC 3.2.1.65
   3 H2O + Kestotetraose (3 fru, 1 glc inulin-type fructo-oligosaccharide) => 3 D-Fructose + D-glucose  (extracellular space)

Subsystem: Plant polysaccharide degradation